One subsystem of 1460650.0 (lanl/friendlyNets), a genome-scale metabolic model of Bacillus sp. JCM 19056: 18 reactions and 7 genes.
The model file names no subsystems; reactions are grouped by the subsystem or pathway that their identifiers have in BiGG, VMH, KEGG or MetaCyc, so a group may be only a fragment of its pathway.

1. (S)-3-Hydroxyhexadecanoyl-CoA:NAD+ oxidoreductase, EC 1.1.1.211, 1.1.1.35
   (S)-3-Hydroxyhexadecanoyl-CoA + NAD <-> 3-Oxopalmitoyl-CoA + NADH + H+  (cytosol)
   Genes: WP_015387743.1

2. myristoyl-CoA:acetylCoA C-myristoyltransferase, EC 2.3.1.155, 2.3.1.16
   Myristoyl-CoA + Acetyl-CoA <-> CoA + 3-Oxopalmitoyl-CoA  (cytosol)
   Genes: WP_176283231.1 or WP_003151841.1

3. Hexanoyl-CoA:acetyl-CoA C-acyltransferase, EC 2.3.1.16
   Hexanoyl-CoA + Acetyl-CoA <-> 3-Oxooctanoyl-CoA + CoA  (cytosol)
   Genes: WP_176283231.1 or WP_003151841.1

4. (S)-Hydroxyoctanoyl-CoA:NAD+ oxidoreductase, EC 1.1.1.211, 1.1.1.35
   NAD + (S)-Hydroxyoctanoyl-CoA <-> NADH + H+ + 3-Oxooctanoyl-CoA  (cytosol)
   Genes: WP_015387743.1

5. (S)-Hydroxydecanoyl-CoA hydro-lyase, EC 4.2.1.17, 4.2.1.74
   (S)-Hydroxydecanoyl-CoA <-> (2E)-Decenoyl-CoA + H2O  (cytosol)
   Genes: WP_077722008.1 or WP_077722557.1 or WP_176283452.1

6. (S)-3-Hydroxydodecanoyl-CoA hydro-lyase, EC 4.2.1.17, 4.2.1.74
   (S)-3-Hydroxydodecanoyl-CoA <-> H2O + (2E)-Dodecenoyl-CoA  (cytosol)
   Genes: WP_077722008.1 or WP_077722557.1 or WP_176283452.1

7. (S)-3-Hydroxytetradecanoyl-CoA:NAD+ oxidoreductase, EC 1.1.1.211, 1.1.1.35
   (S)-3-Hydroxytetradecanoyl-CoA + NAD <-> 3-Oxotetradecanoyl-CoA + NADH + H+  (cytosol)
   Genes: WP_015387743.1

8. Lauroyl-CoA:acetyl-CoA C-acyltransferase, EC 2.3.1.16
   Acetyl-CoA + Lauroyl-CoA <-> CoA + 3-Oxotetradecanoyl-CoA  (cytosol)
   Genes: WP_176283231.1 or WP_176283231.1

9. (S)-3-Hydroxyhexadecanoyl-CoA hydro-lyase, EC 4.2.1.17, 4.2.1.74
   (S)-3-Hydroxyhexadecanoyl-CoA <-> (2E)-Hexadecenoyl-CoA + H2O  (cytosol)
   Genes: WP_077722008.1 or WP_077722557.1 or WP_176283452.1

10. (S)-Hydroxydecanoyl-CoA:NAD+ oxidoreductase, EC 1.1.1.211, 1.1.1.35
   NAD + (S)-Hydroxydecanoyl-CoA <-> 3-Oxodecanoyl-CoA + NADH + H+  (cytosol)
   Genes: WP_015387743.1

11. Octanoyl-CoA:acetyl-CoA C-acyltransferase, EC 2.3.1.16
   Acetyl-CoA + Octanoyl-CoA <-> CoA + 3-Oxodecanoyl-CoA  (cytosol)
   Genes: WP_003151841.1 or WP_176283231.1 or WP_176283231.1

12. (S)-Hydroxyoctanoyl-CoA hydro-lyase, EC 4.2.1.17, 4.2.1.74
   (S)-Hydroxyoctanoyl-CoA <-> H2O + (2E)-Octenoyl-CoA  (cytosol)
   Genes: WP_077722008.1 or WP_077722557.1 or WP_176283452.1

13. Decanoyl-CoA:acetyl-CoA C-acyltransferase, EC 2.3.1.16
   Acetyl-CoA + Decanoyl-CoA <-> 3-Oxododecanoyl-CoA + CoA  (cytosol)
   Genes: WP_003151841.1 or WP_176283231.1 or WP_176283231.1

14. (S)-3-Hydroxydodecanoyl-CoA:NAD+ oxidoreductase, EC 1.1.1.211, 1.1.1.35
   NAD + (S)-3-Hydroxydodecanoyl-CoA <-> NADH + H+ + 3-Oxododecanoyl-CoA  (cytosol)
   Genes: WP_015387743.1

15. (S)-Hydroxyhexanoyl-CoA:NAD+ oxidoreductase, EC 1.1.1.211, 1.1.1.35
   (S)-Hydroxyhexanoyl-CoA + NAD <-> 3-Oxohexanoyl-CoA + NADH + H+  (cytosol)
   Genes: WP_015387743.1

16. butanoyl-CoA:acetyl-CoA C-butanoyltransferase, EC 2.3.1.16, 2.3.1.9
   Acetyl-CoA + Butyryl-CoA <-> CoA + 3-Oxohexanoyl-CoA  (cytosol)
   Genes: WP_003151841.1 or WP_176283231.1 or WP_176283231.1 or WP_077722578.1

17. (S)-3-Hydroxytetradecanoyl-CoA hydro-lyase, EC 4.2.1.17, 4.2.1.74
   (S)-3-Hydroxytetradecanoyl-CoA <-> H2O + (2E)-Tetradecenoyl-CoA  (cytosol)
   Genes: WP_077722008.1 or WP_077722557.1 or WP_176283452.1

18. (S)-Hydroxyhexanoyl-CoA hydro-lyase, EC 4.2.1.-, 4.2.1.17, 4.2.1.74
   (S)-Hydroxyhexanoyl-CoA <-> H2O + (2E)-Hexenoyl-CoA  (cytosol)
   Genes: WP_077722008.1 or WP_077722557.1 or WP_176283452.1

Genes: WP_015387743.1, WP_176283231.1, WP_003151841.1, WP_077722008.1, WP_077722557.1, WP_176283452.1, WP_077722578.1

Subsystem: Fatty acid elongation